Path2Models BMID000000142179: Pentose phosphate pathway
Organism: Propionibacterium acidipropionici (strain ATCC 4875 / DSM 20272 / JCM 6432 / NBRC 12425 / NCIMB 8070)
21 reactions and 28 genes.
The model assigns no subsystems; reactions are grouped by the KEGG pathway of their KEGG reaction, so a group may be only a fragment of its pathway. Arrows are two-way because the pipeline did not curate directions.

reaction | equation | compartment | EC | gene rule | PMID
D-fructose-1,6-bisphosphate D-glyceraldehyde-3-phosphate-lyase (glycerone-phosphate-forming) | D-fructofuranose 1,6-bisphosphate(4-) <=> D-glyceraldehyde 3-phosphate + glycerone phosphate | intracellular | 4.1.2.13 | PACID_07280 or PACID_07960 or PACID_08260 | -
2-dehydro-3-deoxy-D-gluconate-6-phosphate D-glyceraldehyde-3-phosphate-lyase | pyruvate + D-glyceraldehyde 3-phosphate <=> 2-dehydro-3-deoxy-6-phosphonato-D-gluconate(3-) | intracellular | 4.1.2.-, 4.1.2.14 | PACID_03690 or PACID_06410 | -
2-deoxy-D-ribose-5-phosphate acetaldehyde-lyase (D-glyceraldehyde-3-phosphate-forming) | D-glyceraldehyde 3-phosphate + acetaldehyde <=> 2-deoxy-D-ribofuranose 5-phosphate(2-) | intracellular | 4.1.2.4 | PACID_07040 or PACID_30280 | -
R02750 | H(+) + 2-deoxy-D-ribofuranose 5-phosphate(2-) + ADP <=> ATP + Deoxyribose | intracellular | 2.7.1.15 | PACID_00180 or PACID_30180 | -
Sedoheptulose-7-phosphate:D-glyceraldehyde-3-phosphate glycolaldehyde transferase | sedoheptulose 7-phosphate(2-) + D-glyceraldehyde 3-phosphate <=> D-xylulose 5-phosphate(2-) + D-ribose 5-phosphate | intracellular | 2.2.1.1 | PACID_04310 or PACID_11490 | -
ATP:D-ribose-5-phosphate diphosphotransferase | H(+) + AMP + 5-phosphoribosyl diphosphate <=> ATP + D-ribose 5-phosphate | intracellular | 2.7.6.1 | PACID_09940 | -
ATP:D-ribose 5-phosphotransferase | H(+) + ADP + D-ribose 5-phosphate <=> ATP + beta-D-ribose | intracellular | 2.7.1.15 | PACID_00180 or PACID_30180 | -
D-ribose-5-phosphate aldose-ketose-isomerase | D-ribulose 5-phosphate(2-) <=> D-ribose 5-phosphate | intracellular | 5.3.1.20, 5.3.1.6 | PACID_11430 or PACID_23070 | -
D-Ribose 1,5-phosphomutase | alpha-D-ribose 1-phosphate(2-) <=> D-ribose 5-phosphate | intracellular | 5.4.2.2, 5.4.2.7 | PACID_19220 | -
D-Ribulose-5-phosphate 3-epimerase | D-xylulose 5-phosphate(2-) <=> D-ribulose 5-phosphate(2-) | intracellular | 5.1.3.1 | PACID_17560 | -
6-phospho-D-gluconate:NADP+ 2-oxidoreductase (decarboxylating) | CO(2) + D-ribulose 5-phosphate(2-) + NADPH <=> 6-phosphonatooxy-D-gluconate + NADP(+) | intracellular | 1.1.1.-, 1.1.1.44 | PACID_12620 or PACID_23140 | -
6-Phospho-D-glucono-1,5-lactone lactonohydrolase | H2O + 6-O-phosphono-D-glucono-1,5-lactone <=> H(+) + 6-phosphonatooxy-D-gluconate | intracellular | 3.1.1.31 | PACID_22690 | -
ATP:D-Gluconate 6-phosphotransferase | H(+) + 6-phosphonatooxy-D-gluconate + ADP <=> ATP + D-gluconate | intracellular | 2.7.1.12 | PACID_12640 | -
D-glucose-6-phosphate:NADP+ 1-oxidoreductase | H(+) + 6-O-phosphono-D-glucono-1,5-lactone + NADPH <=> NADP(+) + beta-D-glucose 6-phosphate(2-) | intracellular | 1.1.1.49 | PACID_22670 | -
alpha-D-Glucose 6-phosphate ketol-isomerase | alpha-D-glucose 6-phosphate(2-) <=> beta-D-glucose 6-phosphate(2-) | intracellular | 5.1.3.15, 5.3.1.9 | PACID_06420 or PACID_06960 | -
D-Fructose 6-phosphate:D-glyceraldehyde-3-phosphate glycolaldehyde transferase | D-xylulose 5-phosphate(2-) + D-erythrose 4-phosphate(2-) <=> D-glyceraldehyde 3-phosphate + beta-D-fructofuranose 6-phosphate(2-) | intracellular | 2.2.1.1 | PACID_04310 or PACID_11490 | -
sedoheptulose-7-phosphate:D-glyceraldehyde-3-phosphate glyceronetransferase | D-erythrose 4-phosphate(2-) + beta-D-fructofuranose 6-phosphate(2-) <=> sedoheptulose 7-phosphate(2-) + D-glyceraldehyde 3-phosphate | intracellular | 2.2.1.2 | PACID_09290 or PACID_33960 | -
ATP:D-fructose-6-phosphate 1-phosphotransferase | H(+) + D-fructofuranose 1,6-bisphosphate(4-) + ADP <=> ATP + beta-D-fructofuranose 6-phosphate(2-) | intracellular | 2.7.1.11 | PACID_02270 or PACID_04780 or PACID_33140 | -
alpha-D-Glucose 6-phosphate ketol-isomerase | beta-D-fructofuranose 6-phosphate(2-) <=> alpha-D-glucose 6-phosphate(2-) | intracellular | 5.3.1.9 | PACID_06420 | -
D-Fructose-1,6-bisphosphate 1-phosphohydrolase | H2O + D-fructofuranose 1,6-bisphosphate(4-) <=> beta-D-fructofuranose 6-phosphate(2-) + phosphate | intracellular | 3.1.3.11 | PACID_02270 or PACID_04780 or PACID_33140 | -
ADP:D-fructose-6-phosphate 1-phosphotransferase | H(+) + AMP + D-fructofuranose 1,6-bisphosphate(4-) <=> ADP + beta-D-fructofuranose 6-phosphate(2-) | intracellular | 2.7.1.146 | PACID_02270 or PACID_04780 or PACID_33140 | -